One subsystem of EMBL GEMs Lactobacillus mindensis DSM 14500, a genome-scale metabolic model of Lactobacillus mindensis DSM 14500: 3 reactions and 3 genes.
The model file names no subsystems; reactions are grouped by the subsystem or pathway that their identifiers have in BiGG, VMH, KEGG or MetaCyc, so a group may be only a fragment of its pathway.

reaction | equation | compartment | EC | gene rule | PMID
Murein polymerizing transglycosylase | 2 Undecaprenyl-diphospho-N-acetylmuramoyl-(N-acetylglucosamine)-L-ala-D-glu-meso-2,6-diaminopimeloyl-D-ala-D-ala [cytosol] → 2 H+ [cytosol] + 2 Undecaprenyl diphosphate [cytosol] + Two linked disacharide pentapeptide murein units (uncrosslinked, middle of chain) [periplasm] | several | - | WP_057887323.1 or WP_057887699.1 | -
Murein crosslinking transpeptidase 1A:(A2pm->D-ala) (periplasm) | Two linked disacharide pentapeptide murein units (uncrosslinked, middle of chain) → D-Alanine + Two disacharide linked murein units, pentapeptide crosslinked tetrapeptide (A2pm->D-ala) (middle of chain) | periplasm | - | WP_057887498.1 | -
Murein L,D-carboxypeptidase (murein5px4p) (periplasm) | H2O + Two disacharide linked murein units, pentapeptide crosslinked tetrapeptide (A2pm->D-ala) (middle of chain) → D-Alanyl-D-alanine + Two disacharide linked murein units, tripeptide crosslinked tetrapeptide (A2pm->D-ala) (middle of chain) | periplasm | 3.4.17.13 | - | -

Subsystem: Murein Biosynthesis